Valine, leucine and isoleucine degradation in Mycobacterium bovis (strain ATCC BAA-935 / AF2122/97)
Subsystem of Path2Models BMID000000140777, a genome-scale metabolic model of Mycobacterium bovis (strain ATCC BAA-935 / AF2122/97). It holds 27 reactions and 67 genes.
The model assigns no subsystems; reactions are grouped by the KEGG pathway of their KEGG reaction, so a group may be only a fragment of its pathway. Arrows are two-way because the pipeline did not curate directions.

- acetoacetate + succinyl-CoA(5-) <-> acetoacetyl-CoA(4-) + succinate(2-) in the intracellular. succinyl-CoA:acetoacetate CoA-transferase (EC 2.8.3.5), encoded by Mb2531c or Mb2532c.
- CoA + acetoacetyl-CoA(4-) <-> 2 acetyl-CoA(4-) in the intracellular. Acetyl-CoA:acetyl-CoA C-acetyltransferase (EC 2.3.1.16, 2.3.1.9), encoded by Mb0249 or Mb0882 or Mb0938c or Mb1103c or Mb1167 or Mb1358 or Mb1898 or Mb3553 or Mb3576 or Mb3586c.
- CoA + 2-methylacetoacetyl-CoA(4-) <-> acetyl-CoA(4-) + propionyl-CoA(4-) in the intracellular. acetyl-CoA:propanoyl-CoA 2-C-acetyltransferase (EC 2.3.1.16, 2.3.1.9), encoded by Mb2813c.
- H(+) + (S)-methylmalonyl-CoA(5-) + ADP + phosphate <-> ATP + bicarbonate + propionyl-CoA(4-) in the intracellular. Propanoyl-CoA:carbon-dioxide ligase (ADP-forming) (EC 6.4.1.3), encoded by Mb3308.
- H(+) + ADP + phosphate + 3-methylglutaconyl-CoA <-> ATP + 3-methylbut-2-enoyl-CoA + bicarbonate in the intracellular. 3-Methylcrotonoyl-CoA:carbon-dioxide ligase (ADP-forming) (EC 6.4.1.4), encoded by Mb2530c.
- H2O + 3-methylbut-2-enoyl-CoA <-> 3-hydroxyisovaleryl-CoA in the intracellular. 3-Hydroxyisopentyl-CoA hydro-lyase (EC 4.2.1.17), encoded by Mb0464c or Mb0649c or Mb0692 or Mb0694 or Mb0883 or Mb0929 or Mb0996c or Mb1099c or Mb1100c or Mb1173c or Mb1174c or Mb1507 or Mb1970c or Mb2511 or Mb2698 or Mb2855 or Mb3065c or Mb3408 or Mb3545 or Mb3580 or Mb3803.
- H(+) + isovaleryl-CoA + FAD <-> H(+) + FADH2 + 3-methylbut-2-enoyl-CoA in the intracellular. 3-methylbutanoyl-CoA:(acceptor) 2,3-oxidoreductase (EC 1.3.8.4, 1.3.8.7, 1.3.99.10, 1.3.99.3), encoded by Mb0136c or Mb0159c or Mb0236 or Mb1000c or Mb2743c or Mb3164.
- CoA + NAD(+) + (S)-methylmalonate semialdehyde <-> NADH(2-) + CO(2) + propionyl-CoA(4-) in the intracellular. (S)-Methylmalonate semialdehyde:NAD+ oxidoreductase (CoA-propanoylating) (EC 1.2.1.27), encoded by Mb0775c.
- 2 H(+) + (S)-3-methyl-2-oxovalerate + Thiamine diphosphate <-> CO(2) + 2-Methyl-1-hydroxybutyl-TPP in the intracellular. R07603 (EC 1.2.4.4), encoded by Mb0471 or Mb0819c or Mb3331c.
- H(+) + [Dihydrolipoyllysine-residue (2-methylpropanoyl)transferase] S-(2-methylbutanoyl)dihydrolipoyllysine + Thiamine diphosphate <-> 2-Methyl-1-hydroxybutyl-TPP + Enzyme N6-(lipoyl)lysine in the intracellular. R07604 (EC 1.2.4.4), encoded by Mb0471 or Mb0819c or Mb3331c.
- H(+) + NADH(2-) + Enzyme N6-(lipoyl)lysine <-> dihydrolipoylprotein + NAD(+) in the intracellular. enzyme N6-(dihydrolipoyl)lysine:NAD+ oxidoreductase (EC 1.8.1.4), encoded by Mb0471 or Mb0819c or Mb3331c or Mb2238 or Mb2481c or Mb2482c or Mb0866 or Mb2265 or Mb2523c or Mb2524c or Mb2525c.
- dihydrolipoylprotein + 2-methylbutanoyl-CoA <-> CoA + [Dihydrolipoyllysine-residue (2-methylpropanoyl)transferase] S-(2-methylbutanoyl)dihydrolipoyllysine in the intracellular. (S)-2-methylbutanoyl-CoA:enzyme N6-(dihydrolipoyl)lysine S-(2-methylbutanoyl)transferase (EC 2.3.1.168), encoded by Mb0471 or Mb0819c or Mb3331c.
- 3-hydroxy-2-isobutyrate + NAD(+) <-> H(+) + NADH(2-) + (S)-methylmalonate semialdehyde in the intracellular. 3-Hydroxy-2-methylpropanoate:NAD+ oxidoreductase (EC 1.1.1.31, 1.1.1.35), encoded by Mb0883 or Mb0773c or Mb0793.
- H2O + NAD(+) + (S)-methylmalonate semialdehyde <-> 2 H(+) + NADH(2-) + methylmalonate(2-) in the intracellular. (S)-Methylmalonate semialdehyde:NAD+ oxidoreductase (EC 1.2.1.3), encoded by Mb0152 or Mb0228c or Mb0467 or Mb0791 or Mb2883c or Mb3321.
- H(+) + NADH(2-) + 2-methylacetoacetyl-CoA(4-) <-> (2S,3S)-3-hydroxy-2-methylbutanoyl-CoA(4-) + NAD(+) in the intracellular. (2S,3S)-3-hydroxy-2-methylbutanoyl-CoA:NAD+ oxidoreductase (EC 1.1.1.178, 1.1.1.35), encoded by Mb0883.
- H2O + 2-methylbut-2-enoyl-CoA <-> (2S,3S)-3-hydroxy-2-methylbutanoyl-CoA(4-) in the intracellular. (2S,3S)-3-Hydroxy-2-methylbutanoyl-CoA hydro-liase (EC 4.2.1.17), encoded by Mb0464c or Mb0649c or Mb0692 or Mb0694 or Mb0883 or Mb0929 or Mb0996c or Mb1099c or Mb1100c or Mb1173c or Mb1174c or Mb1507 or Mb1970c or Mb2511 or Mb2698 or Mb2855 or Mb3065c or Mb3408 or Mb3545 or Mb3580 or Mb3803.
- H(+) + NADH(2-) + NH4(+) + 4-methyl-2-oxopentanoate <-> L-leucine zwitterion + H2O + NAD(+) in the intracellular. L-leucine:NAD+ oxidoreductase (deaminating) (EC 1.4.1.9), encoded by Mb2233c.
- 4-methyl-2-oxopentanoate + L-glutamate <-> L-leucine zwitterion + 2-oxoglutarate in the intracellular. L-Leucine:2-oxoglutarate aminotransferase (EC 2.6.1.42, 2.6.1.6, 2.6.1.67), encoded by Mb2233c.
- 3-methyl-2-oxobutanoate + L-glutamate <-> L-valine zwitterion + 2-oxoglutarate in the intracellular. L-Valine:2-oxoglutarate aminotransferase (EC 2.6.1.42, 2.6.1.6), encoded by Mb2233c or Mb0344c.
- 2-oxoglutarate + L-isoleucine zwitterion <-> (S)-3-methyl-2-oxovalerate + L-glutamate in the intracellular. L-Isoleucine:2-oxoglutarate aminotransferase (EC 2.6.1.42, 2.6.1.67), encoded by Mb2233c.
- H2O + L-isoleucine zwitterion + dioxygen <-> NH4(+) + hydrogen peroxide + (S)-3-methyl-2-oxovalerate in the intracellular. L-Isoleucine:oxygen oxidoreductase (deaminating) (EC 1.4.3.2), encoded by Mb2233c.
- H(+) + NADH(2-) + NH4(+) + 3-methyl-2-oxobutanoate <-> L-valine zwitterion + H2O + NAD(+) in the intracellular. L-Valine:NAD+ oxidoreductase(deaminating) (EC 1.4.1.23, 1.4.1.9), encoded by Mb0344c or Mb2233c.
- 2-oxoglutarate + (S)-3-aminoisobutyric acid zwitterion <-> L-glutamate + (S)-methylmalonate semialdehyde in the intracellular. L-3-amino-isobutanoate:2-oxoglutarate aminotransferase (EC 2.6.1.22), encoded by Mb2620.
- succinyl-CoA(5-) <-> (R)-methylmalonyl-CoA(5-) in the intracellular. (R)-Methylmalonyl-CoA CoA-carbonylmutase (EC 5.4.99.2), encoded by Mb1529 or Mb1530.
- H2O + methacrylyl-CoA <-> (S)-3-hydroxyisobutyryl-CoA in the intracellular. (S)-3-Hydroxyisobutyryl-CoA hydro-lyase (EC 4.2.1.17), encoded by Mb0464c or Mb0649c or Mb0692 or Mb0694 or Mb0883 or Mb0929 or Mb0996c or Mb1099c or Mb1100c or Mb1173c or Mb1174c or Mb1507 or Mb1970c or Mb2511 or Mb2698 or Mb2855 or Mb3065c or Mb3408 or Mb3545 or Mb3580 or Mb3803.
- AH2 + methacrylyl-CoA <-> isobutyryl-CoA + an oxidized electron acceptor in the intracellular. 2-methylpropanoyl-CoA:(acceptor) 2,3-oxidoreductase (EC 1.3.8.1, 1.3.8.7, 1.3.99.-, 1.3.99.12), encoded by Mb0136c or Mb0159c or Mb0236 or Mb1000c or Mb2743c or Mb3164.
- AH2 + 2-methylbut-2-enoyl-CoA <-> 2-methylbutanoyl-CoA + an oxidized electron acceptor in the intracellular. (S)-2-methylbutanoyl-CoA:acceptor 2,3-oxidoreductase (EC 1.3.8.1, 1.3.8.7, 1.3.99.12, 1.3.99.2, 1.3.99.3), encoded by Mb0136c or Mb0159c or Mb0236 or Mb1000c or Mb2743c or Mb3164.

Genes: Mb0471, Mb0819c, Mb3331c, Mb2238, Mb2481c, Mb2482c, Mb0866, Mb2265, Mb2523c, Mb2524c, Mb2525c, Mb0249, Mb0882, Mb0938c, Mb1103c, Mb1167, Mb1358, Mb1898, Mb3553, Mb3576, Mb3586c, Mb2531c, Mb2532c, Mb2530c, Mb0464c, Mb0649c, Mb0692, Mb0694, Mb0883, Mb0929, Mb0996c, Mb1099c, Mb1100c, Mb1173c, Mb1174c, Mb1507, Mb1970c, Mb2511, Mb2698, Mb2855, Mb3065c, Mb3408, Mb3545, Mb3580, Mb3803, Mb2233c, Mb0344c, Mb2813c, Mb0773c, Mb0793, Mb1529, Mb1530, Mb3308, Mb0152, Mb0228c, Mb0467, Mb0791, Mb2883c, Mb3321, Mb0775c, Mb2620, Mb0136c, Mb0159c, Mb0236, Mb1000c, Mb2743c, Mb3164